Galactose metabolism in an organism or community that the file does not name
Subsystem of SRR9220011.asm1 (Gibbons-Lab/2021_microbiome_course_data), a genome-scale metabolic model of an organism or community that the file does not name. It holds 4 reactions and 3 genes.
The model file names no subsystems; reactions are grouped by the subsystem or pathway that their identifiers have in BiGG, VMH, KEGG or MetaCyc, so a group may be only a fragment of its pathway.

1. Galactose-6-phosphate isomerase
   D-Galactose 6-phosphate <=> D-Tagatose 6-phosphate  (cytosol)
   Genes: k141_43_110
   MetaNetX MNXR99928

2. CT6PT
   CTP + D-Tagatose 6-phosphate => CDP + H+ + D-Tagatose 1,6-biphosphate  (cytosol)
   Genes: k141_3_18

3. UT6PT
   D-Tagatose 6-phosphate + UTP => H+ + D-Tagatose 1,6-biphosphate + UDP  (cytosol)
   Genes: k141_3_18

4. Galactose 1 phosphate uridylyltransferase, EC 2.7.7.10, 2.7.7.64
   Alpha-D-Galactose 1-phosphate + H+ + UTP <=> Diphosphate + UDPgalactose  (cytosol)
   Genes: k141_9_124
   Rhea 14209, 14210; KEGG R00502; MetaNetX MNXR100014

Genes: k141_3_18, k141_43_110, k141_9_124